Path2Models BMID000000142776: Riboflavin metabolism
Organism: Taylorella equigenitalis ATCC 35865
9 reactions and 5 genes.
The model assigns no subsystems; reactions are grouped by the KEGG pathway of their KEGG reaction, so a group may be only a fragment of its pathway. Arrows are two-way because the pipeline did not curate directions.

1. ATP:FMN adenylyltransferase, EC 2.7.7.2
   H(+) + ATP + flavin mononucleotide <-> diphosphate(3-) + FAD  (intracellular)
   Genes: KUI_1048
   KEGG R00161

2. GTP 7,8-8,9-dihydrolase (diphosphate-forming), EC 3.5.4.25
   3 H2O + GTP <-> 2 H(+) + diphosphate(3-) + formate + 2,5-diamino-4-hydroxy-6-(5-phosphonatoribosylamino)pyrimidine(3-)  (intracellular)
   Genes: KUI_0367
   KEGG R00425

3. 2,5-Diamino-6-hydroxy-4-(5-phosphoribosylamino)-pyrimidine 2-aminohydrolase, EC 3.5.4.26
   H(+) + H2O + 2,5-diamino-4-hydroxy-6-(5-phosphonatoribosylamino)pyrimidine(3-) <-> NH4(+) + 5-amino-6-(5-phospho-D-ribosylamino)uracil  (intracellular)
   Genes: KUI_1379
   KEGG R03459

4. 5-amino-6-(5-phosphoribitylamino)uracil:NADP+ 1'-oxidoreductase, EC 1.1.1.193
   H(+) + 5-amino-6-(5-phospho-D-ribosylamino)uracil + NADPH <-> 5-amino-6-(5-phospho-D-ribitylamino)uracil + NADP(+)  (intracellular)
   Genes: KUI_1379
   KEGG R03458

5. D-ribulose 5-phosphate formate-lyase (L-3,4-dihydroxybutan-2-one 4-phosphate-forming), EC 4.1.99.12
   H(+) + 1-deoxy-L-glycero-tetrulose 4-phosphate + formate <-> D-ribulose 5-phosphate(2-)  (intracellular)
   Genes: KUI_0367
   KEGG R07281

6. ATP:riboflavin 5'-phosphotransferase, EC 2.7.1.26
   H(+) + flavin mononucleotide + ADP <-> riboflavin + ATP  (intracellular)
   Genes: KUI_1048
   KEGG R00549

7. 6,7-Dimethyl-8-(1-D-ribityl)lumazine:6,7-dimethyl-8-(1-D-ribityl)lumazine 2,3-butanediyltransferase, EC 2.5.1.9
   H(+) + riboflavin + 5-amino-6-(D-ribitylamino)uracil <-> H(+) + 2 6,7-dimethyl-8-(1-D-ribityl)lumazine  (intracellular)
   Genes: KUI_1378
   KEGG R00066

8. 5-amino-6-(D-ribitylamino)uracil butanedionetransferase, EC 2.5.1.78, 2.5.1.9
   H(+) + 6,7-dimethyl-8-(1-D-ribityl)lumazine + 2 H2O + phosphate <-> H(+) + 1-deoxy-L-glycero-tetrulose 4-phosphate + 5-amino-6-(D-ribitylamino)uracil  (intracellular)
   Genes: KUI_0368
   KEGG R04457

9. CTP:riboflavin 5'-phosphotransferase, EC 2.7.1.161
   H(+) + CDP + flavin mononucleotide <-> riboflavin + CTP(3-)  (intracellular)
   Genes: KUI_1048
   KEGG R08574